AGORA2 Escherichia coli 2845350: Vitamin B6 metabolism
Organism: Escherichia coli 2845350
14 reactions and 18 genes.

- D-Erythrose 4-phosphate + H2O + NAD+ <-> 4-Phospho-D-erythronate + 2 H+ + NADH in the cytosol. Erythrose 4-phosphate dehydrogenase (EC 1.2.1.72), encoded by 1116124.3.1716.peg. MetaNetX MNXR1822.
- 4-Phospho-D-erythronate + NAD+ <-> H+ + NADH + 2-Oxo-3-hydroxy-4-phosphobutanoate in the cytosol. Erythronate 4-phosphate (4per) dehydrogenase (EC 1.1.1.290), encoded by 1116124.3.2733_3.peg. MetaNetX MNXR4160.
- L-glutamate + 2-Oxo-3-hydroxy-4-phosphobutanoate <-> 2-Oxoglutarate + O-Phospho-4-hydroxy-L-threonine in the cytosol. O-Phospho-4-hydroxy-L-threonine:2-oxoglutarate aminotransferase (EC 2.6.1.52), encoded by 1116124.3.1178.peg. MetaNetX MNXR32039.
- H2O + O-Phospho-4-hydroxy-L-threonine -> 4-Hydroxy-L-threonine + phosphate in the cytosol. 4-Hydroxy-L-threonine synthase (EC 4.2.3.1), encoded by EC2845350_RS25785 or WP_001720983.1. MetaNetX MNXR239.
- NAD+ + O-Phospho-4-hydroxy-L-threonine <-> 2-Amino-3-oxo-4-phosphonooxybutyrate + H+ + NADH in the cytosol. NAD-dependent threonine 4-phosphate dehydrogenase (EC 1.1.1.262), encoded by 1116124.3.172_6.peg. MetaNetX MNXR85368.
- 2-Amino-3-oxo-4-phosphonooxybutyrate + H+ -> 3-Amino-2-oxopropyl phosphate + CO2 in the cytosol. 4-hydroxythreonine-4-phosphate dehydrogenase (EC 1.1.1.262), encoded by EC2845350_RS00930. MetaNetX MNXR85587.
- 3-Amino-2-oxopropyl phosphate + 1-deoxy-D-xylulose 5-phosphate -> 2 H2O + H+ + Pyridoxine 5-phosphate + phosphate in the cytosol. pyridoxine 5-phosphate synthase (EC 2.6.99.2), encoded by 1116124.3.2965.peg. MetaNetX MNXR8716.
- O2 + Pyridoxine 5-phosphate -> Hydrogen peroxide + Pyridoxal 5-phosphate in the cytosol. Pyridoxine 5-Phosphate Oxidase (EC 1.4.3.5), encoded by 1116124.3.1972.peg. MetaNetX MNXR4138.
- NAD+ + Pyridoxine 5-phosphate -> H+ + NADH + Pyridoxal 5-phosphate in the cytosol. pyridoxine 5-phosphate oxidase (anaerboic (EC 1.4.3.5), no gene assigned.
- NAD+ + O-Phospho-4-hydroxy-L-threonine <-> 3-Amino-2-oxopropyl phosphate + CO2 + NADH in the cytosol. 4-(phosphonooxy)threonine:NAD oxidoreductase, encoded by EC2845350_RS00930.
- ATP + Pyridoxamine -> ADP + H+ + Pyridoxamine 5-phosphate in the cytosol. Pyridoxamine Kinase (EC 2.7.1.35), encoded by (WP_000789751.1 or EC2845350_RS14490 or EC2845350_RS10195) or (WP_001505062.1 or EC2845350_RS25780). Rhea 25107; KEGG R02493; MetaNetX MNXR103357.
- H2O + O2 + Pyridoxamine 5-phosphate -> Hydrogen peroxide + Ammonium + Pyridoxal 5-phosphate in the cytosol. Pyridoxamine 5-Phosphate Oxidase (EC 1.4.3.5), encoded by WP_001405249.1 or EC2845350_RS10205. MetaNetX MNXR84084.
- ATP + Pyridoxal -> ADP + H+ + Pyridoxal 5-phosphate in the cytosol. Pyridoxal Kinase (EC 2.7.1.35), encoded by 1116124.3.1970_11.peg or 1116124.3.2815_11.peg. Rhea 10227; KEGG R00174; MetaNetX MNXR103361.
- ATP + Pyridoxine -> ADP + H+ + Pyridoxine 5-phosphate in the cytosol. Pyridoxine Kinase (EC 2.7.1.35), encoded by (EC2845350_RS14490 or WP_000789751.1 or EC2845350_RS10195) or (WP_001505062.1 or EC2845350_RS25780). Rhea 25111; KEGG R01909; MetaNetX MNXR103362.